# Fatty acid metabolism - Agarivorans sediminis
KEGG pathway agz01212
Organism: Agarivorans sediminis (Prokaryotes > Bacteria > other Gammaproteobacteria > Agarivorans)
Genes are placed on KEGG's reference pathway by orthology. The organism may not use every step.
Class: Pathway map

## Fatty acid biosynthesis, elongation (module M00083, complete in this genome)
1. Acetyl-[acyl-carrier protein] + Malonyl-[acyl-carrier protein] => Acetoacetyl-[acp]. Acetyl-[acyl-carrier protein] + Malonyl-[acyl-carrier protein] <=> Acetoacetyl-[acp] + CO2 + Acyl-carrier protein (R04355, EC 2.3.1.179, 2.3.1.41). Catalysed by 3-oxoacyl-[acyl-carrier-protein] synthase I: M0C34_03475, fabB (M0C34_12060); 3-oxoacyl-[acyl-carrier-protein] synthase II: M0C34_03490, fabF (M0C34_10195).
2. Acetoacetyl-[acp] => (3R)-3-Hydroxybutanoyl-[acyl-carrier protein]. (3R)-3-Hydroxybutanoyl-[acyl-carrier protein] + NADP+ <=> Acetoacetyl-[acp] + NADPH + H+ (R04533, EC 1.1.1.100). Catalysed by 3-oxoacyl-[acyl-carrier protein] reductase: fabG (M0C34_03485), M0C34_07870, fabG (M0C34_10205), M0C34_16890.
3. (3R)-3-Hydroxybutanoyl-[acyl-carrier protein] => But-2-enoyl-[acyl-carrier protein]. (3R)-3-Hydroxybutanoyl-[acyl-carrier protein] <=> But-2-enoyl-[acyl-carrier protein] + H2O (R04428, EC 4.2.1.59). Catalysed by 3-hydroxyacyl-[acyl-carrier protein] dehydratase / trans-2-decenoyl-[acyl-carrier protein] isomerase: fabA (M0C34_09610); 3-hydroxyacyl-[acyl-carrier-protein] dehydratase: fabZ (M0C34_12905).
4. But-2-enoyl-[acyl-carrier protein] => Butyryl-[acp]. Butyryl-[acp] + NAD+ <=> But-2-enoyl-[acyl-carrier protein] + NADH + H+ (R04429, EC 1.3.1.9). Catalysed by enoyl-[acyl-carrier protein] reductase / trans-2-enoyl-CoA reductase (NAD+): M0C34_11910, M0C34_20355.
5. Butyryl-[acp] + Malonyl-[acyl-carrier protein] => 3-Oxohexanoyl-[acp]. Butyryl-[acp] + Malonyl-[acyl-carrier protein] <=> 3-Oxohexanoyl-[acp] + CO2 + Acyl-carrier protein (R04952, EC 2.3.1.179, 2.3.1.41). Catalysed by 3-oxoacyl-[acyl-carrier-protein] synthase I: M0C34_03475, fabB; 3-oxoacyl-[acyl-carrier-protein] synthase II: M0C34_03490, fabF.
6. 3-Oxohexanoyl-[acp] => (3R)-3-Hydroxyhexanoyl-[acyl-carrier protein]. (3R)-3-Hydroxyhexanoyl-[acyl-carrier protein] + NADP+ <=> 3-Oxohexanoyl-[acp] + NADPH + H+ (R04953, EC 1.1.1.100). Catalysed by 3-oxoacyl-[acyl-carrier protein] reductase: fabG, M0C34_07870, M0C34_16890.
7. (3R)-3-Hydroxyhexanoyl-[acyl-carrier protein] => trans-Hex-2-enoyl-[acp]. (3R)-3-Hydroxyhexanoyl-[acyl-carrier protein] <=> trans-Hex-2-enoyl-[acp] + H2O (R04954, EC 4.2.1.59). Catalysed by 3-hydroxyacyl-[acyl-carrier protein] dehydratase / trans-2-decenoyl-[acyl-carrier protein] isomerase: fabA; 3-hydroxyacyl-[acyl-carrier-protein] dehydratase: fabZ.
8. trans-Hex-2-enoyl-[acp] => Hexanoyl-[acp]. Hexanoyl-[acp] + NAD+ <=> trans-Hex-2-enoyl-[acp] + NADH + H+ (R04955, EC 1.3.1.9). Catalysed by enoyl-[acyl-carrier protein] reductase / trans-2-enoyl-CoA reductase (NAD+): M0C34_11910, M0C34_20355.
9. Hexanoyl-[acp] + Malonyl-[acyl-carrier protein] => 3-Oxooctanoyl-[acp]. Hexanoyl-[acp] + Malonyl-[acyl-carrier protein] <=> 3-Oxooctanoyl-[acp] + CO2 + Acyl-carrier protein (R04957, EC 2.3.1.179, 2.3.1.41). Catalysed by 3-oxoacyl-[acyl-carrier-protein] synthase I: M0C34_03475, fabB; 3-oxoacyl-[acyl-carrier-protein] synthase II: M0C34_03490, fabF.
10. 3-Oxooctanoyl-[acp] => (3R)-3-Hydroxyoctanoyl-[acyl-carrier protein]. (3R)-3-Hydroxyoctanoyl-[acyl-carrier protein] + NADP+ <=> 3-Oxooctanoyl-[acp] + NADPH + H+ (R04536, EC 1.1.1.100). Catalysed by 3-oxoacyl-[acyl-carrier protein] reductase: fabG, M0C34_07870, M0C34_16890.
11. (3R)-3-Hydroxyoctanoyl-[acyl-carrier protein] => trans-Oct-2-enoyl-[acp]. (3R)-3-Hydroxyoctanoyl-[acyl-carrier protein] <=> trans-Oct-2-enoyl-[acp] + H2O (R04537, EC 4.2.1.59). Catalysed by 3-hydroxyacyl-[acyl-carrier protein] dehydratase / trans-2-decenoyl-[acyl-carrier protein] isomerase: fabA; 3-hydroxyacyl-[acyl-carrier-protein] dehydratase: fabZ.
12. trans-Oct-2-enoyl-[acp] => Octanoyl-[acp]. Octanoyl-[acp] + NAD+ <=> trans-Oct-2-enoyl-[acp] + NADH + H+ (R04958, EC 1.3.1.9). Catalysed by enoyl-[acyl-carrier protein] reductase / trans-2-enoyl-CoA reductase (NAD+): M0C34_11910, M0C34_20355.
13. Octanoyl-[acp] + Malonyl-[acyl-carrier protein] => 3-Oxodecanoyl-[acp]. Octanoyl-[acp] + Malonyl-[acyl-carrier protein] <=> 3-Oxodecanoyl-[acp] + CO2 + Acyl-carrier protein (R04960, EC 2.3.1.179, 2.3.1.41). Catalysed by 3-oxoacyl-[acyl-carrier-protein] synthase I: M0C34_03475, fabB; 3-oxoacyl-[acyl-carrier-protein] synthase II: M0C34_03490, fabF.
14. 3-Oxodecanoyl-[acp] => (3R)-3-Hydroxydecanoyl-[acyl-carrier protein]. (3R)-3-Hydroxydecanoyl-[acyl-carrier protein] + NADP+ <=> 3-Oxodecanoyl-[acp] + NADPH (R04534, EC 1.1.1.100). Catalysed by 3-oxoacyl-[acyl-carrier protein] reductase: fabG, M0C34_07870, M0C34_16890.
15. (3R)-3-Hydroxydecanoyl-[acyl-carrier protein] => trans-Dec-2-enoyl-[acp]. (3R)-3-Hydroxydecanoyl-[acyl-carrier protein] <=> trans-Dec-2-enoyl-[acp] + H2O (R04535, EC 4.2.1.59). Catalysed by 3-hydroxyacyl-[acyl-carrier protein] dehydratase / trans-2-decenoyl-[acyl-carrier protein] isomerase: fabA; 3-hydroxyacyl-[acyl-carrier-protein] dehydratase: fabZ.
16. trans-Dec-2-enoyl-[acp] => Decanoyl-[acp]. Decanoyl-[acp] + NAD+ <=> trans-Dec-2-enoyl-[acp] + NADH + H+ (R04961, EC 1.3.1.9). Catalysed by enoyl-[acyl-carrier protein] reductase / trans-2-enoyl-CoA reductase (NAD+): M0C34_11910, M0C34_20355.
17. Decanoyl-[acp] + Malonyl-[acyl-carrier protein] => 3-Oxododecanoyl-[acp]. Decanoyl-[acp] + Malonyl-[acyl-carrier protein] <=> 3-Oxododecanoyl-[acp] + CO2 + Acyl-carrier protein (R04963, EC 2.3.1.179, 2.3.1.41). Catalysed by 3-oxoacyl-[acyl-carrier-protein] synthase I: M0C34_03475, fabB; 3-oxoacyl-[acyl-carrier-protein] synthase II: M0C34_03490, fabF.
18. 3-Oxododecanoyl-[acp] => (3R)-3-Hydroxydodecanoyl-[acyl-carrier protein]. (3R)-3-Hydroxydodecanoyl-[acyl-carrier protein] + NADP+ <=> 3-Oxododecanoyl-[acp] + NADPH + H+ (R04964, EC 1.1.1.100). Catalysed by 3-oxoacyl-[acyl-carrier protein] reductase: fabG, M0C34_07870, M0C34_16890.
19. (3R)-3-Hydroxydodecanoyl-[acyl-carrier protein] => trans-Dodec-2-enoyl-[acp]. (3R)-3-Hydroxydodecanoyl-[acyl-carrier protein] <=> trans-Dodec-2-enoyl-[acp] + H2O (R04965, EC 4.2.1.59). Catalysed by 3-hydroxyacyl-[acyl-carrier protein] dehydratase / trans-2-decenoyl-[acyl-carrier protein] isomerase: fabA; 3-hydroxyacyl-[acyl-carrier-protein] dehydratase: fabZ.
20. trans-Dodec-2-enoyl-[acp] => Dodecanoyl-[acyl-carrier protein]. Dodecanoyl-[acyl-carrier protein] + NAD+ <=> trans-Dodec-2-enoyl-[acp] + NADH + H+ (R04724, EC 1.3.1.9). Catalysed by enoyl-[acyl-carrier protein] reductase / trans-2-enoyl-CoA reductase (NAD+): M0C34_11910, M0C34_20355.
21. Dodecanoyl-[acyl-carrier protein] + Malonyl-[acyl-carrier protein] => 3-Oxotetradecanoyl-[acp]. Dodecanoyl-[acyl-carrier protein] + Malonyl-[acyl-carrier protein] <=> 3-Oxotetradecanoyl-[acp] + CO2 + Acyl-carrier protein (R04726, EC 2.3.1.179, 2.3.1.41). Catalysed by 3-oxoacyl-[acyl-carrier-protein] synthase I: M0C34_03475, fabB; 3-oxoacyl-[acyl-carrier-protein] synthase II: M0C34_03490, fabF.
22. 3-Oxotetradecanoyl-[acp] => (3R)-3-Hydroxytetradecanoyl-[acyl-carrier protein]. (3R)-3-Hydroxytetradecanoyl-[acyl-carrier protein] + NADP+ <=> 3-Oxotetradecanoyl-[acp] + NADPH + H+ (R04566, EC 1.1.1.100). Catalysed by 3-oxoacyl-[acyl-carrier protein] reductase: fabG, M0C34_07870, M0C34_16890.
23. (3R)-3-Hydroxytetradecanoyl-[acyl-carrier protein] => trans-Tetradec-2-enoyl-[acp]. (3R)-3-Hydroxytetradecanoyl-[acyl-carrier protein] <=> trans-Tetradec-2-enoyl-[acp] + H2O (R04568, EC 4.2.1.59). Catalysed by 3-hydroxyacyl-[acyl-carrier protein] dehydratase / trans-2-decenoyl-[acyl-carrier protein] isomerase: fabA; 3-hydroxyacyl-[acyl-carrier-protein] dehydratase: fabZ.
24. trans-Tetradec-2-enoyl-[acp] => Tetradecanoyl-[acp]. Tetradecanoyl-[acp] + NAD+ <=> trans-Tetradec-2-enoyl-[acp] + NADH + H+ (R04966, EC 1.3.1.9). Catalysed by enoyl-[acyl-carrier protein] reductase / trans-2-enoyl-CoA reductase (NAD+): M0C34_11910, M0C34_20355.
25. Tetradecanoyl-[acp] + Malonyl-[acyl-carrier protein] => 3-Oxohexadecanoyl-[acp]. Tetradecanoyl-[acp] + Malonyl-[acyl-carrier protein] <=> 3-Oxohexadecanoyl-[acp] + CO2 + Acyl-carrier protein (R04968, EC 2.3.1.179, 2.3.1.41). Catalysed by 3-oxoacyl-[acyl-carrier-protein] synthase I: M0C34_03475, fabB; 3-oxoacyl-[acyl-carrier-protein] synthase II: M0C34_03490, fabF.
26. 3-Oxohexadecanoyl-[acp] => (3R)-3-Hydroxypalmitoyl-[acyl-carrier protein]. (3R)-3-Hydroxypalmitoyl-[acyl-carrier protein] + NADP+ <=> 3-Oxohexadecanoyl-[acp] + NADPH + H+ (R04543, EC 1.1.1.100). Catalysed by 3-oxoacyl-[acyl-carrier protein] reductase: fabG, M0C34_07870, M0C34_16890.
27. (3R)-3-Hydroxypalmitoyl-[acyl-carrier protein] => trans-Hexadec-2-enoyl-[acp]. (3R)-3-Hydroxypalmitoyl-[acyl-carrier protein] <=> trans-Hexadec-2-enoyl-[acp] + H2O (R04544, EC 4.2.1.59). Catalysed by 3-hydroxyacyl-[acyl-carrier protein] dehydratase / trans-2-decenoyl-[acyl-carrier protein] isomerase: fabA; 3-hydroxyacyl-[acyl-carrier-protein] dehydratase: fabZ.
28. trans-Hexadec-2-enoyl-[acp] => Hexadecanoyl-[acp]. Hexadecanoyl-[acp] + NAD+ <=> trans-Hexadec-2-enoyl-[acp] + NADH + H+ (R04969, EC 1.3.1.9). Catalysed by enoyl-[acyl-carrier protein] reductase / trans-2-enoyl-CoA reductase (NAD+): M0C34_11910, M0C34_20355.

## beta-Oxidation (module M00087, complete in this genome)
1. Palmitoyl-CoA => trans-Hexadec-2-enoyl-CoA. Palmitoyl-CoA + FAD <=> trans-Hexadec-2-enoyl-CoA + FADH2 (R01279, EC 1.3.99.-). Catalysed by acyl-CoA dehydrogenase: fadE (M0C34_05930), M0C34_10915.
2. trans-Hexadec-2-enoyl-CoA <=> (S)-3-Hydroxyhexadecanoyl-CoA. (S)-3-Hydroxyhexadecanoyl-CoA <=> trans-Hexadec-2-enoyl-CoA + H2O (R04738, EC 4.2.1.17). Catalysed by 3-hydroxyacyl-CoA dehydrogenase / enoyl-CoA hydratase / 3-hydroxybutyryl-CoA epimerase: fadJ (M0C34_08085); 3-hydroxyacyl-CoA dehydrogenase / enoyl-CoA hydratase / 3-hydroxybutyryl-CoA epimerase / enoyl-CoA isomerase: fadB (M0C34_00095).
3. (S)-3-Hydroxyhexadecanoyl-CoA <=> 3-Oxopalmitoyl-CoA. (S)-3-Hydroxyhexadecanoyl-CoA + NAD+ <=> 3-Oxopalmitoyl-CoA + NADH + H+ (R04737, EC 1.1.1.35). Catalysed by 3-hydroxyacyl-CoA dehydrogenase / enoyl-CoA hydratase / 3-hydroxybutyryl-CoA epimerase: fadJ; 3-hydroxyacyl-CoA dehydrogenase / enoyl-CoA hydratase / 3-hydroxybutyryl-CoA epimerase / enoyl-CoA isomerase: fadB.
4. 3-Oxopalmitoyl-CoA <=> Tetradecanoyl-CoA + Acetyl-CoA. Tetradecanoyl-CoA + Acetyl-CoA <=> CoA + 3-Oxopalmitoyl-CoA (R03991, EC 2.3.1.16). Catalysed by acetyl-CoA acyltransferase: fadA (M0C34_00090), fadI (M0C34_08080).
5. Tetradecanoyl-CoA => trans-Tetradec-2-enoyl-CoA. Tetradecanoyl-CoA + FAD <=> trans-Tetradec-2-enoyl-CoA + FADH2 (R03990, EC 1.3.99.-). Catalysed by acyl-CoA dehydrogenase: fadE, M0C34_10915.
6. trans-Tetradec-2-enoyl-CoA <=> (S)-3-Hydroxytetradecanoyl-CoA. (S)-3-Hydroxytetradecanoyl-CoA <=> trans-Tetradec-2-enoyl-CoA + H2O (R04740, EC 4.2.1.17). Catalysed by 3-hydroxyacyl-CoA dehydrogenase / enoyl-CoA hydratase / 3-hydroxybutyryl-CoA epimerase: fadJ; 3-hydroxyacyl-CoA dehydrogenase / enoyl-CoA hydratase / 3-hydroxybutyryl-CoA epimerase / enoyl-CoA isomerase: fadB.
7. (S)-3-Hydroxytetradecanoyl-CoA <=> 3-Oxotetradecanoyl-CoA. (S)-3-Hydroxytetradecanoyl-CoA + NAD+ <=> 3-Oxotetradecanoyl-CoA + NADH (R04739, EC 1.1.1.35). Catalysed by 3-hydroxyacyl-CoA dehydrogenase / enoyl-CoA hydratase / 3-hydroxybutyryl-CoA epimerase: fadJ; 3-hydroxyacyl-CoA dehydrogenase / enoyl-CoA hydratase / 3-hydroxybutyryl-CoA epimerase / enoyl-CoA isomerase: fadB.
8. 3-Oxotetradecanoyl-CoA <=> Lauroyl-CoA + Acetyl-CoA. Lauroyl-CoA + Acetyl-CoA <=> CoA + 3-Oxotetradecanoyl-CoA (R03858, EC 2.3.1.16). Catalysed by acetyl-CoA acyltransferase: fadA, fadI.
9. Lauroyl-CoA => 2-trans-Dodecenoyl-CoA. Lauroyl-CoA + FAD <=> 2-trans-Dodecenoyl-CoA + FADH2 (R03857, EC 1.3.99.-). Catalysed by acyl-CoA dehydrogenase: fadE, M0C34_10915.
10. 2-trans-Dodecenoyl-CoA <=> (S)-3-Hydroxydodecanoyl-CoA. (S)-3-Hydroxydodecanoyl-CoA <=> 2-trans-Dodecenoyl-CoA + H2O (R04170, EC 4.2.1.17). Catalysed by 3-hydroxyacyl-CoA dehydrogenase / enoyl-CoA hydratase / 3-hydroxybutyryl-CoA epimerase: fadJ; 3-hydroxyacyl-CoA dehydrogenase / enoyl-CoA hydratase / 3-hydroxybutyryl-CoA epimerase / enoyl-CoA isomerase: fadB.
11. (S)-3-Hydroxydodecanoyl-CoA <=> 3-Oxododecanoyl-CoA. (S)-3-Hydroxydodecanoyl-CoA + NAD+ <=> 3-Oxododecanoyl-CoA + NADH + H+ (R04741, EC 1.1.1.35). Catalysed by 3-hydroxyacyl-CoA dehydrogenase / enoyl-CoA hydratase / 3-hydroxybutyryl-CoA epimerase: fadJ; 3-hydroxyacyl-CoA dehydrogenase / enoyl-CoA hydratase / 3-hydroxybutyryl-CoA epimerase / enoyl-CoA isomerase: fadB.
12. 3-Oxododecanoyl-CoA <=> Decanoyl-CoA + Acetyl-CoA. Decanoyl-CoA + Acetyl-CoA <=> CoA + 3-Oxododecanoyl-CoA (R04742, EC 2.3.1.16). Catalysed by acetyl-CoA acyltransferase: fadA, fadI.
13. Decanoyl-CoA => trans-Dec-2-enoyl-CoA. Decanoyl-CoA + FAD <=> trans-Dec-2-enoyl-CoA + FADH2 (R04754, EC 1.3.99.-). Catalysed by acyl-CoA dehydrogenase: fadE, M0C34_10915.
14. trans-Dec-2-enoyl-CoA <=> (S)-Hydroxydecanoyl-CoA. (S)-Hydroxydecanoyl-CoA <=> trans-Dec-2-enoyl-CoA + H2O (R04744, EC 4.2.1.17). Catalysed by 3-hydroxyacyl-CoA dehydrogenase / enoyl-CoA hydratase / 3-hydroxybutyryl-CoA epimerase: fadJ; 3-hydroxyacyl-CoA dehydrogenase / enoyl-CoA hydratase / 3-hydroxybutyryl-CoA epimerase / enoyl-CoA isomerase: fadB.
15. (S)-Hydroxydecanoyl-CoA <=> 3-Oxodecanoyl-CoA. Reaction R04743. No gene is listed for this step.
16. 3-Oxodecanoyl-CoA <=> Octanoyl-CoA + Acetyl-CoA. Octanoyl-CoA + Acetyl-CoA <=> CoA + 3-Oxodecanoyl-CoA (R03778, EC 2.3.1.16). Catalysed by acetyl-CoA acyltransferase: fadA, fadI.
17. Octanoyl-CoA => trans-Oct-2-enoyl-CoA. Octanoyl-CoA + FAD <=> trans-Oct-2-enoyl-CoA + FADH2 (R03777, EC 1.3.99.-). Catalysed by acyl-CoA dehydrogenase: fadE, M0C34_10915.
18. trans-Oct-2-enoyl-CoA <=> (S)-3-Hydroxyoctanoyl-CoA. (S)-3-Hydroxyoctanoyl-CoA <=> trans-Oct-2-enoyl-CoA + H2O (R04746, EC 4.2.1.17). Catalysed by 3-hydroxyacyl-CoA dehydrogenase / enoyl-CoA hydratase / 3-hydroxybutyryl-CoA epimerase: fadJ; 3-hydroxyacyl-CoA dehydrogenase / enoyl-CoA hydratase / 3-hydroxybutyryl-CoA epimerase / enoyl-CoA isomerase: fadB.
19. (S)-3-Hydroxyoctanoyl-CoA <=> 3-Oxooctanoyl-CoA. (S)-3-Hydroxyoctanoyl-CoA + NAD+ <=> 3-Oxooctanoyl-CoA + NADH + H+ (R04745, EC 1.1.1.35). Catalysed by 3-hydroxyacyl-CoA dehydrogenase / enoyl-CoA hydratase / 3-hydroxybutyryl-CoA epimerase: fadJ; 3-hydroxyacyl-CoA dehydrogenase / enoyl-CoA hydratase / 3-hydroxybutyryl-CoA epimerase / enoyl-CoA isomerase: fadB.
20. 3-Oxooctanoyl-CoA <=> Hexanoyl-CoA + Acetyl-CoA. Hexanoyl-CoA + Acetyl-CoA <=> CoA + 3-Oxooctanoyl-CoA (R04747, EC 2.3.1.16). Catalysed by acetyl-CoA acyltransferase: fadA, fadI.
21. Hexanoyl-CoA => trans-Hex-2-enoyl-CoA. Hexanoyl-CoA + FAD <=> trans-Hex-2-enoyl-CoA + FADH2 (R04751, EC 1.3.99.-). Catalysed by acyl-CoA dehydrogenase: fadE, M0C34_10915.
22. trans-Hex-2-enoyl-CoA <=> (S)-Hydroxyhexanoyl-CoA. (S)-Hydroxyhexanoyl-CoA <=> trans-Hex-2-enoyl-CoA + H2O (R04749, EC 4.2.1.17). Catalysed by 3-hydroxyacyl-CoA dehydrogenase / enoyl-CoA hydratase / 3-hydroxybutyryl-CoA epimerase: fadJ; 3-hydroxyacyl-CoA dehydrogenase / enoyl-CoA hydratase / 3-hydroxybutyryl-CoA epimerase / enoyl-CoA isomerase: fadB.
23. (S)-Hydroxyhexanoyl-CoA <=> 3-Oxohexanoyl-CoA. (S)-Hydroxyhexanoyl-CoA + NAD+ <=> 3-Oxohexanoyl-CoA + NADH + H+ (R04748, EC 1.1.1.35). Catalysed by 3-hydroxyacyl-CoA dehydrogenase / enoyl-CoA hydratase / 3-hydroxybutyryl-CoA epimerase: fadJ; 3-hydroxyacyl-CoA dehydrogenase / enoyl-CoA hydratase / 3-hydroxybutyryl-CoA epimerase / enoyl-CoA isomerase: fadB.
24. 3-Oxohexanoyl-CoA <=> Butanoyl-CoA + Acetyl-CoA. Acetyl-CoA + Butanoyl-CoA <=> CoA + 3-Oxohexanoyl-CoA (R01177, EC 2.3.1.16). Catalysed by acetyl-CoA acyltransferase: fadA, fadI.
25. Butanoyl-CoA <=> Crotonoyl-CoA. Butanoyl-CoA + FAD <=> FADH2 + Crotonoyl-CoA (R01175, EC 1.3.99.-). Catalysed by acyl-CoA dehydrogenase: fadE, M0C34_10915.
26. Crotonoyl-CoA <=> (S)-3-Hydroxybutanoyl-CoA. (S)-3-Hydroxybutanoyl-CoA <=> Crotonoyl-CoA + H2O (R03026, EC 4.2.1.17). Catalysed by 3-hydroxyacyl-CoA dehydrogenase / enoyl-CoA hydratase / 3-hydroxybutyryl-CoA epimerase: fadJ; 3-hydroxyacyl-CoA dehydrogenase / enoyl-CoA hydratase / 3-hydroxybutyryl-CoA epimerase / enoyl-CoA isomerase: fadB.
27. (S)-3-Hydroxybutanoyl-CoA <=> Acetoacetyl-CoA. (S)-3-Hydroxybutanoyl-CoA + NAD+ <=> Acetoacetyl-CoA + NADH + H+ (R01975, EC 1.1.1.35). Catalysed by 3-hydroxyacyl-CoA dehydrogenase / enoyl-CoA hydratase / 3-hydroxybutyryl-CoA epimerase: fadJ; 3-hydroxyacyl-CoA dehydrogenase / enoyl-CoA hydratase / 3-hydroxybutyryl-CoA epimerase / enoyl-CoA isomerase: fadB.
28. Acetoacetyl-CoA <=> Acetyl-CoA. 2 Acetyl-CoA <=> CoA + Acetoacetyl-CoA (R00238, EC 2.3.1.16). Catalysed by acetyl-CoA acyltransferase: fadA, fadI.

## Fatty acid biosynthesis, initiation (module M00082, complete in this genome)
1. Acetyl-CoA => Malonyl-CoA. ATP + Acetyl-CoA + HCO3- <=> ADP + Orthophosphate + Malonyl-CoA (R00742, EC 6.4.1.2). Catalysed by acetyl-CoA carboxylase, biotin carboxylase subunit: accC (M0C34_18100); acetyl-CoA carboxylase carboxyl transferase subunit alpha: accA (M0C34_12880); acetyl-CoA carboxylase carboxyl transferase subunit beta: accD (M0C34_12035); acetyl-CoA carboxylase biotin carboxyl carrier protein: accB (M0C34_18095).
2. Malonyl-CoA => Malonyl-[acyl-carrier protein]. Malonyl-CoA + Acyl-carrier protein <=> CoA + Malonyl-[acyl-carrier protein] (R01626, EC 2.3.1.39). Catalysed by [acyl-carrier-protein] S-malonyltransferase: fabD (M0C34_10210).
3. From the substrate of step 1: Acetyl-CoA => Acetyl-[acyl-carrier protein]. Reaction R01624. No gene is listed for this step.
4. Acetyl-[acyl-carrier protein] + Malonyl-[acyl-carrier protein] => Acetoacetyl-[acp]. Reaction R04355 (M0C34_03475, fabB, M0C34_03490, fabF), as in step 1 of module M00083.
  Alternative to steps 3-4: Acetyl-CoA + Malonyl-[acyl-carrier protein] => Acetoacetyl-[acp]. Acetyl-CoA + Malonyl-[acyl-carrier protein] <=> Acetoacetyl-[acp] + CoA + CO2 (R10707, EC 2.3.1.180). Catalysed by 3-oxoacyl-[acyl-carrier-protein] synthase III: M0C34_04365, M0C34_10215, M0C34_13995.

## Further reactions
  Hexadecanoic acid => Palmitoyl-CoA. ATP + Hexadecanoic acid + CoA <=> AMP + Palmitoyl-CoA + Diphosphate (R01280, EC 6.2.1.3). Catalysed by long-chain-fatty-acid---CoA ligase: M0C34_04585, M0C34_07515, fadD (M0C34_11470).
  Hexadecanoyl-[acp] => 3-Oxostearoyl-[acp]. Hexadecanoyl-[acp] + Malonyl-[acyl-carrier protein] <=> 3-Oxostearoyl-[acp] + Acyl-carrier protein + CO2 (R07762, EC 2.3.1.179, 2.3.1.41). Catalysed by 3-oxoacyl-[acyl-carrier-protein] synthase I: M0C34_03475, fabB; 3-oxoacyl-[acyl-carrier-protein] synthase II: M0C34_03490, fabF.
  3-Oxostearoyl-[acp] => (3R)-3-Hydroxyoctadecanoyl-[acyl-carrier protein]. 3-Oxostearoyl-[acp] + NADPH + H+ <=> (3R)-3-Hydroxyoctadecanoyl-[acyl-carrier protein] + NADP+ (R07763, EC 1.1.1.100). Catalysed by 3-oxoacyl-[acyl-carrier protein] reductase: fabG, M0C34_07870, M0C34_16890.
  (3R)-3-Hydroxyoctadecanoyl-[acyl-carrier protein] => (2E)-Octadecenoyl-[acp]. (3R)-3-Hydroxyoctadecanoyl-[acyl-carrier protein] <=> (2E)-Octadecenoyl-[acp] + H2O (R07764, EC 2.3.1.-, 4.2.1.-). Catalysed by 3-hydroxyacyl-[acyl-carrier-protein] dehydratase: fabZ.

## Modules complete in this genome
  beta-Oxidation, acyl-CoA synthesis (M00086)
  Fatty acid biosynthesis, initiation (M00082)
  Fatty acid biosynthesis, elongation (M00083)
  beta-Oxidation (M00087)

## Related pathways
  Citrate cycle (TCA cycle)
